# Microbial metabolism in diverse environments - Christiangramia flava (part 1 of 2)
KEGG pathway gfl01120
Organism: Christiangramia flava (Prokaryotes > Bacteria > Bacteroidota > Christiangramia)
Derived from the reference map by orthology, which does not show that the pathway is active here.
Class: Pathway map

[Pentose phosphate pathway, non-oxidative phase, fructose-6P => ribose-5P (module M00007, complete in this genome)]
1) D-Fructose 6-phosphate + D-Glyceraldehyde 3-phosphate <=> D-Erythrose 4-phosphate + D-Xylulose 5-phosphate (R01067, EC 2.2.1.1). Catalysed by transketolase: GRFL_0471, GRFL_0472.
2) D-Erythrose 4-phosphate + D-Fructose 6-phosphate <=> Sedoheptulose 7-phosphate + D-Glyceraldehyde 3-phosphate. Sedoheptulose 7-phosphate + D-Glyceraldehyde 3-phosphate <=> D-Erythrose 4-phosphate + D-Fructose 6-phosphate (R08575, EC 2.2.1.2). Catalysed by transaldolase: GRFL_2270, GRFL_2553.
3) Sedoheptulose 7-phosphate + D-Glyceraldehyde 3-phosphate <=> D-Ribose 5-phosphate + D-Xylulose 5-phosphate (R01641, EC 2.2.1.1). Catalysed by transketolase: GRFL_0471, GRFL_0472.
4) D-Xylulose 5-phosphate <=> D-Ribulose 5-phosphate. D-Ribulose 5-phosphate <=> D-Xylulose 5-phosphate (R01529, EC 5.1.3.1). Catalysed by ribulose-phosphate 3-epimerase: GRFL_2191.
5) D-Ribulose 5-phosphate <=> D-Ribose 5-phosphate. D-Ribose 5-phosphate <=> D-Ribulose 5-phosphate (R01056, EC 5.3.1.6). Catalysed by ribose 5-phosphate isomerase B: GRFL_1387.

[Galacturonate degradation, bacteria, galacturonate => pyruvate + glyceraldehyde-3P (module M00631, complete in this genome)]
1) D-Galacturonate <=> D-Tagaturonate (R01983, EC 5.3.1.12). Catalysed by glucuronate isomerase: GRFL_0331, GRFL_2164.
2) D-Tagaturonate <=> D-Altronate. D-Altronate + NAD+ <=> D-Tagaturonate + NADH + H+ (R02555, EC 1.1.1.58). Catalysed by tagaturonate reductase: GRFL_2170.
3) D-Altronate <=> 2-Dehydro-3-deoxy-D-gluconate. D-Altronate <=> 2-Dehydro-3-deoxy-D-gluconate + H2O (R01540, EC 4.2.1.7). Catalysed by altronate hydrolase: GRFL_2171.
4) 2-Dehydro-3-deoxy-D-gluconate <=> 2-Dehydro-3-deoxy-6-phospho-D-gluconate. ATP + 2-Dehydro-3-deoxy-D-gluconate <=> ADP + 2-Dehydro-3-deoxy-6-phospho-D-gluconate (R01541, EC 2.7.1.45). Catalysed by 2-dehydro-3-deoxygluconokinase: GRFL_2165.
5) 2-Dehydro-3-deoxy-6-phospho-D-gluconate <=> Pyruvate + D-Glyceraldehyde 3-phosphate. 2-Dehydro-3-deoxy-6-phospho-D-gluconate <=> D-Glyceraldehyde 3-phosphate + Pyruvate (R05605, EC 4.1.2.14). Catalysed by 2-dehydro-3-deoxyphosphogluconate aldolase / (4S)-4-hydroxy-2-oxoglutarate aldolase: GRFL_2166.

[Assimilatory sulfate reduction, sulfate => H2S (module M00176, complete in this genome)]
1) Sulfate <=> Adenylyl sulfate. ATP + Sulfate <=> Diphosphate + Adenylyl sulfate (R00529, EC 2.7.7.4). Catalysed by sulfate adenylyltransferase subunit 1: GRFL_1927; sulfate adenylyltransferase subunit 2: GRFL_1926.
2) Adenylyl sulfate <=> 3'-Phosphoadenylyl sulfate. ATP + Adenylyl sulfate <=> ADP + 3'-Phosphoadenylyl sulfate (R00509, EC 2.7.1.25). Catalysed by adenylylsulfate kinase: GRFL_1925.
3) 3'-Phosphoadenylyl sulfate <=> Sulfite. Thioredoxin + 3'-Phosphoadenylyl sulfate <=> Thioredoxin disulfide + Sulfite + Adenosine 3',5'-bisphosphate (R02021, EC 1.8.4.8). Catalysed by phosphoadenosine phosphosulfate reductase: GRFL_2106.
4) Sulfite <=> Hydrogen sulfide. Hydrogen sulfide + 6 Oxidized ferredoxin + 3 H2O <=> Sulfite + 6 Reduced ferredoxin + 6 H+ (R00859, EC 1.8.7.1). Catalysed by sulfite reductase (ferredoxin): GRFL_2107.

[CAM (Crassulacean acid metabolism), dark (module M00168, complete in this genome)]
1) Phosphoenolpyruvate + CO2 <=> Oxaloacetate. Orthophosphate + Oxaloacetate <=> H2O + Phosphoenolpyruvate + CO2 (R00345, EC 4.1.1.31). Catalysed by phosphoenolpyruvate carboxylase: GRFL_3177.
2) Oxaloacetate <=> (S)-Malate. (S)-Malate + NAD+ <=> Oxaloacetate + NADH + H+ (R00342, EC 1.1.1.37). Catalysed by malate dehydrogenase: GRFL_0715.

[Reductive pentose phosphate cycle (Calvin cycle) (module M00165, partly present)]
1) CO2 + D-Ribulose 1,5-bisphosphate <=> 3-Phospho-D-glycerate. Reaction R00024. No gene is listed for this step.
2) 3-Phospho-D-glycerate <=> 3-Phospho-D-glyceroyl phosphate. ATP + 3-Phospho-D-glycerate <=> ADP + 3-Phospho-D-glyceroyl phosphate (R01512, EC 2.7.2.3). Catalysed by phosphoglycerate kinase: GRFL_1368.
3) 3-Phospho-D-glyceroyl phosphate <=> D-Glyceraldehyde 3-phosphate. D-Glyceraldehyde 3-phosphate + Orthophosphate + NAD+ <=> 3-Phospho-D-glyceroyl phosphate + NADH + H+ (R01061, EC 1.2.1.12, 1.2.1.59). Catalysed by glyceraldehyde 3-phosphate dehydrogenase (phosphorylating): GRFL_0190, GRFL_0448, GRFL_0675; glyceraldehyde-3-phosphate dehydrogenase (NAD(P)+) (phosphorylating): GRFL_3040. Alternatively: D-Glyceraldehyde 3-phosphate + Orthophosphate + NADP+ <=> 3-Phospho-D-glyceroyl phosphate + NADPH + H+ (R01063, EC 1.2.1.59). Catalysed by glyceraldehyde-3-phosphate dehydrogenase (NAD(P)+) (phosphorylating): GRFL_3040.
4) D-Glyceraldehyde 3-phosphate <=> Glycerone phosphate (R01015, EC 5.3.1.1). Catalysed by triosephosphate isomerase (TIM): GRFL_2244.
5) D-Glyceraldehyde 3-phosphate + Glycerone phosphate <=> D-Fructose 1,6-bisphosphate. D-Fructose 1,6-bisphosphate <=> Glycerone phosphate + D-Glyceraldehyde 3-phosphate (R01068, EC 4.1.2.13). Catalysed by fructose-bisphosphate aldolase, class II: GRFL_2197; fructose-bisphosphate aldolase, class I: GRFL_2574, GRFL_3041.
6) D-Fructose 1,6-bisphosphate <=> D-Fructose 6-phosphate. D-Fructose 1,6-bisphosphate + H2O <=> D-Fructose 6-phosphate + Orthophosphate (R00762, EC 3.1.3.11). Catalysed by fructose-1,6-bisphosphatase I: GRFL_1682, GRFL_2161.
7) D-Fructose 6-phosphate + D-Glyceraldehyde 3-phosphate <=> D-Erythrose 4-phosphate + D-Xylulose 5-phosphate. Reaction R01067 (GRFL_0471, GRFL_0472), as in step 1 of module M00007.
8) D-Erythrose 4-phosphate + Glycerone phosphate <=> Sedoheptulose 1,7-bisphosphate. Sedoheptulose 1,7-bisphosphate <=> Glycerone phosphate + D-Erythrose 4-phosphate (R01829, EC 4.1.2.13). Catalysed by fructose-bisphosphate aldolase, class II: GRFL_2197; fructose-bisphosphate aldolase, class I: GRFL_2574, GRFL_3041.
9) From the product of step 7: D-Erythrose 4-phosphate + D-Fructose 6-phosphate <=> Sedoheptulose 7-phosphate + D-Glyceraldehyde 3-phosphate. Reaction R08575 (GRFL_2270, GRFL_2553), as in step 2 of module M00007.
10) From the product of step 8: Sedoheptulose 1,7-bisphosphate <=> Sedoheptulose 7-phosphate. Reaction R01845. No gene is listed for this step.
11) Sedoheptulose 7-phosphate + D-Glyceraldehyde 3-phosphate <=> D-Ribose 5-phosphate + D-Xylulose 5-phosphate. Reaction R01641 (GRFL_0471, GRFL_0472), as in step 3 of module M00007.
12) D-Ribose 5-phosphate <=> D-Ribulose 5-phosphate. Reaction R01056 (GRFL_1387), as in step 5 of module M00007.
13) From the product of step 11: D-Xylulose 5-phosphate <=> D-Ribulose 5-phosphate. Reaction R01529 (GRFL_2191), as in step 4 of module M00007.
14) D-Ribulose 5-phosphate <=> D-Ribulose 1,5-bisphosphate. Reaction R01523. No gene is listed for this step.

[Pentose phosphate pathway (Pentose phosphate cycle) (module M00004, partly present)]
1) beta-D-Glucose 6-phosphate <=> D-Glucono-1,5-lactone 6-phosphate. Reaction R02736 or R10907. No gene is listed for this step.
2) D-Glucono-1,5-lactone 6-phosphate <=> 6-Phospho-D-gluconate. D-Glucono-1,5-lactone 6-phosphate + H2O <=> 6-Phospho-D-gluconate (R02035, EC 3.1.1.31). Catalysed by 6-phosphogluconolactonase: GRFL_3472.
3) 6-Phospho-D-gluconate <=> D-Ribulose 5-phosphate. 6-Phospho-D-gluconate + NADP+ <=> D-Ribulose 5-phosphate + CO2 + NADPH + H+ (R01528, EC 1.1.1.44). Catalysed by 6-phosphogluconate dehydrogenase: GRFL_3254. Alternatively: 6-Phospho-D-gluconate + NAD+ <=> D-Ribulose 5-phosphate + CO2 + NADH + H+ (R10221, EC 1.1.1.343). Catalysed by 6-phosphogluconate dehydrogenase: GRFL_3254.
4) D-Ribulose 5-phosphate <=> D-Xylulose 5-phosphate. Reaction R01529 (GRFL_2191), as in step 4 of module M00007.
5) From the product of step 3: D-Ribulose 5-phosphate <=> D-Ribose 5-phosphate. Reaction R01056 (GRFL_1387), as in step 5 of module M00007.
6) D-Ribose 5-phosphate + D-Xylulose 5-phosphate <=> Sedoheptulose 7-phosphate + D-Glyceraldehyde 3-phosphate. Reaction R01641 (GRFL_0471, GRFL_0472), as in step 3 of module M00007.
7) Sedoheptulose 7-phosphate + D-Glyceraldehyde 3-phosphate <=> D-Erythrose 4-phosphate + D-Fructose 6-phosphate. Reaction R08575 (GRFL_2270, GRFL_2553), as in step 2 of module M00007.
8) D-Erythrose 4-phosphate + D-Xylulose 5-phosphate <=> D-Fructose 6-phosphate + D-Glyceraldehyde 3-phosphate. Reaction R01067 (GRFL_0471, GRFL_0472), as in step 1 of module M00007.
9) D-Fructose 6-phosphate <=> alpha-D-Glucose 6-phosphate. alpha-D-Glucose 6-phosphate <=> D-Fructose 6-phosphate (R13199, EC 5.3.1.9). Catalysed by glucose-6-phosphate isomerase: GRFL_1249.
10) alpha-D-Glucose 6-phosphate <=> beta-D-Glucose 6-phosphate (R02739, EC 5.3.1.9). Catalysed by glucose-6-phosphate isomerase: GRFL_1249.

[Reductive citrate cycle (Arnon-Buchanan cycle) (module M00173, partly present)]
1) Acetyl-CoA <=> Pyruvate. Reaction R01196 or R10866. No gene is listed for this step.
2) Pyruvate <=> Phosphoenolpyruvate. Reaction R00199 or R00206. No gene is listed for this step.
3) Phosphoenolpyruvate <=> Oxaloacetate. Reaction R00345 (GRFL_3177), as in step 1 of module M00168.
4) Oxaloacetate <=> (S)-Malate. Reaction R00342 (GRFL_0715), as in step 2 of module M00168.
5) (S)-Malate <=> Fumarate. (S)-Malate <=> Fumarate + H2O (R01082, EC 4.2.1.2). Catalysed by fumarate hydratase, class II: GRFL_3540.
6) Fumarate <=> Succinate. Quinone + Succinate <=> Hydroquinone + Fumarate (R02164, EC 1.3.5.1). Catalysed by succinate dehydrogenase flavoprotein subunit: GRFL_1235; succinate dehydrogenase iron-sulfur subunit: GRFL_1236; succinate dehydrogenase cytochrome b subunit: GRFL_1234.
7) Succinate <=> Succinyl-CoA. ATP + Succinate + CoA <=> ADP + Orthophosphate + Succinyl-CoA (R00405, EC 6.2.1.5). Catalysed by succinyl-CoA synthetase alpha subunit: GRFL_3497; succinyl-CoA synthetase beta subunit: GRFL_2612.
8) Succinyl-CoA <=> 2-Oxoglutarate. Reaction R01197. No gene is listed for this step.
9) 2-Oxoglutarate <=> Isocitrate. Isocitrate + NADP+ <=> 2-Oxoglutarate + CO2 + NADPH + H+ (R00267, EC 1.1.1.42). Catalysed by isocitrate dehydrogenase: GRFL_0453.
10) Isocitrate <=> cis-Aconitate. Isocitrate <=> cis-Aconitate + H2O (R01900, EC 4.2.1.3). Catalysed by aconitate hydratase A / 2-methylisocitrate dehydratase: GRFL_0487.
11) cis-Aconitate <=> Citrate. Citrate <=> cis-Aconitate + H2O (R01325, EC 4.2.1.3). Catalysed by aconitate hydratase A / 2-methylisocitrate dehydratase: GRFL_0487.
12) Citrate <=> (3S)-Citryl-CoA. Reaction R01322. No gene is listed for this step.
13) (3S)-Citryl-CoA <=> Oxaloacetate + Acetyl-CoA. Reaction R00354. No gene is listed for this step.

[Methylcitrate cycle (module M00982, partly present)]
1) Oxaloacetate + Propanoyl-CoA <=> 2-Methylcitrate. Reaction R00931. No gene is listed for this step.
2) 2-Methylcitrate <=> 2-Methyl-trans-aconitate. Reaction R11263. No gene is listed for this step.
3) 2-Methyl-trans-aconitate <=> (Z)-But-2-ene-1,2,3-tricarboxylate. Reaction R11264. No gene is listed for this step.
4) (Z)-But-2-ene-1,2,3-tricarboxylate <=> (2S,3R)-3-Hydroxybutane-1,2,3-tricarboxylate. (2S,3R)-3-Hydroxybutane-1,2,3-tricarboxylate <=> (Z)-But-2-ene-1,2,3-tricarboxylate + H2O (R04425, EC 4.2.1.99). Catalysed by aconitate hydratase A / 2-methylisocitrate dehydratase: GRFL_0487.
5) (2S,3R)-3-Hydroxybutane-1,2,3-tricarboxylate <=> Succinate. Reaction R00409. No gene is listed for this step.
6) Succinate <=> Fumarate. Reaction R02164 (GRFL_1235, GRFL_1236, GRFL_1234), as in step 6 of module M00173.
7) Fumarate <=> (S)-Malate. Reaction R01082 (GRFL_3540), as in step 5 of module M00173.
8) (S)-Malate <=> Oxaloacetate. Reaction R00342 (GRFL_0715), as in step 2 of module M00168. Alternatively: (S)-Malate + Quinone <=> Oxaloacetate + Hydroquinone (R00361, EC 1.1.5.4). Catalysed by malate dehydrogenase (quinone): GRFL_2460.

[Further reactions]
* Acetyl-CoA <=> Malonyl-CoA. ATP + Acetyl-CoA + HCO3- <=> ADP + Orthophosphate + Malonyl-CoA (R00742, EC 6.4.1.2). Catalysed by acetyl-CoA carboxylase, biotin carboxylase subunit: GRFL_1455; acetyl-CoA carboxylase carboxyl transferase subunit alpha: GRFL_0468; acetyl-CoA carboxylase carboxyl transferase subunit beta: GRFL_2196; acetyl-CoA carboxylase biotin carboxyl carrier protein: GRFL_1454.
* Propanoyl-CoA <=> (S)-Methylmalonyl-CoA. ATP + Propanoyl-CoA + HCO3- <=> ADP + Orthophosphate + (S)-Methylmalonyl-CoA (R01859, EC 6.4.1.3). Catalysed by propionyl-CoA carboxylase beta subunit: GRFL_2863.
* (S)-Methylmalonyl-CoA <=> (R)-Methylmalonyl-CoA. (R)-Methylmalonyl-CoA <=> (S)-Methylmalonyl-CoA (R02765, EC 5.1.99.1). Catalysed by methylmalonyl-CoA/ethylmalonyl-CoA epimerase: GRFL_1422.
* (R)-Methylmalonyl-CoA <=> Succinyl-CoA (R00833, EC 5.4.99.2). Catalysed by methylmalonyl-CoA mutase: GRFL_2666, GRFL_2667.
* Succinate semialdehyde <=> 4-Hydroxybutanoic acid. 4-Hydroxybutanoic acid + NADP+ <=> Succinate semialdehyde + H+ + NADPH (R09281, EC 1.1.1.-). Catalysed by glyoxylate/succinic semialdehyde reductase: GRFL_3267.
* (S)-3-Hydroxybutanoyl-CoA <=> Acetoacetyl-CoA. (S)-3-Hydroxybutanoyl-CoA + NAD+ <=> Acetoacetyl-CoA + NADH + H+ (R01975, EC 1.1.1.35). Catalysed by 3-hydroxyacyl-CoA dehydrogenase: GRFL_2929.
* Acetoacetyl-CoA <=> Acetyl-CoA. 2 Acetyl-CoA <=> CoA + Acetoacetyl-CoA (R00238, EC 2.3.1.16, 2.3.1.9). Catalysed by acetyl-CoA C-acetyltransferase: GRFL_3196; acetyl-CoA acyltransferase: GRFL_2927.
* Catechol <=> 2-Hydroxymuconate semialdehyde. Catechol + Oxygen <=> 2-Hydroxymuconate semialdehyde (R00816, EC 1.13.11.2). Catalysed by catechol 2,3-dioxygenase: GRFL_2775.
* 4-Hydroxy-2-oxopentanoate <=> Pyruvate + Acetaldehyde. Acetaldehyde + Pyruvate <=> 4-Hydroxy-2-oxopentanoate (R00750, EC 4.1.3.39). Catalysed by 4-hydroxy 2-oxovalerate aldolase: GRFL_0092.
* 4-Methylcatechol <=> 2-Hydroxy-5-methyl-cis,cis-muconic semialdehyde. 4-Methylcatechol + Oxygen <=> 2-Hydroxy-5-methyl-cis,cis-muconic semialdehyde (R05295, EC 1.13.11.2). Catalysed by catechol 2,3-dioxygenase: GRFL_2775.
* (2S)-Ethylmalonyl-CoA <=> (2R)-Ethylmalonyl-CoA (R09979, EC 5.1.99.1). Catalysed by methylmalonyl-CoA/ethylmalonyl-CoA epimerase: GRFL_1422.
* Oxaloacetate + Acetyl-CoA <=> Citrate. Citrate + CoA <=> Acetyl-CoA + H2O + Oxaloacetate (R00351, EC 2.3.3.1). Catalysed by citrate synthase: GRFL_0766.
* Isocitrate <=> Oxalosuccinate. Isocitrate + NADP+ <=> Oxalosuccinate + NADPH + H+ (R01899, EC 1.1.1.42). Catalysed by isocitrate dehydrogenase: GRFL_0453.
* Oxalosuccinate <=> 2-Oxoglutarate. Oxalosuccinate <=> 2-Oxoglutarate + CO2 (R00268, EC 1.1.1.42). Catalysed by isocitrate dehydrogenase: GRFL_0453.
* 2-Oxoglutarate <=> L-Glutamate. L-Glutamate + NADP+ + H2O <=> 2-Oxoglutarate + Ammonia + NADPH + H+ (R00248, EC 1.4.1.13, 1.4.1.4). Catalysed by glutamate dehydrogenase (NADP+): GRFL_1269; glutamate synthase (NADPH) large chain: GRFL_0957; glutamate synthase (NADPH) small chain: GRFL_0958.
* 5-Oxopentanoate <=> Glutarate. 5-Oxopentanoate + NAD+ + H2O <=> Glutarate + NADH + H+ (R02401, EC 1.2.1.20). Catalysed by succinate-semialdehyde dehydrogenase / glutarate-semialdehyde dehydrogenase: GRFL_2842, GRFL_3202.
* Glutaryl-CoA <=> Crotonoyl-CoA. Glutaryl-CoA + Electron-transferring flavoprotein <=> Crotonoyl-CoA + Reduced electron-transferring flavoprotein + CO2 (R02488, EC 1.3.8.6). Catalysed by glutaryl-CoA dehydrogenase: GRFL_1901, GRFL_2098.
* L-2-Aminoadipate 6-semialdehyde <=> L-2-Aminoadipate (R13037). Catalysed by L-aminoadipate-semialdehyde dehydrogenase: GRFL_1508.
* Glycine <=> L-Serine. 5,10-Methylenetetrahydrofolate + Glycine + H2O <=> Tetrahydrofolate + L-Serine (R00945, EC 2.1.2.1). Catalysed by glycine hydroxymethyltransferase: GRFL_2549.
* Hydroxypyruvate <=> D-Glycerate. D-Glycerate + NAD+ <=> Hydroxypyruvate + NADH + H+ (R01388, EC 1.1.1.81). Catalysed by glyoxylate/hydroxypyruvate reductase: GRFL_2097.
* 2-Phospho-D-glycerate <=> Phosphoenolpyruvate. 2-Phospho-D-glycerate <=> Phosphoenolpyruvate + H2O (R00658, EC 4.2.1.11). Catalysed by enolase 1/2/3: GRFL_0768.
* trans-Cinnamate <=> cis-3-(3-Carboxyethenyl)-3,5-cyclohexadiene-1,2-diol. trans-Cinnamate + Oxygen + NADH + H+ <=> cis-3-(3-Carboxyethenyl)-3,5-cyclohexadiene-1,2-diol + NAD+ (R06783, EC 1.14.12.19). Catalysed by 3-phenylpropionate/trans-cinnamate dioxygenase ferredoxin reductase component: GRFL_1778.
* 2-Hydroxy-6-ketononatrienedioate <=> 2-Hydroxy-2,4-pentadienoate. 2-Hydroxy-6-ketononatrienedioate + H2O <=> 2-Hydroxy-2,4-pentadienoate + Fumarate (R06789, EC 3.7.1.14). Catalysed by 2-hydroxy-6-oxonona-2,4-dienedioate hydrolase: GRFL_0741.
* Phenylacetic acid <=> Phenylacetyl-CoA. ATP + Phenylacetic acid + CoA <=> AMP + Diphosphate + Phenylacetyl-CoA (R02539, EC 6.2.1.30). Catalysed by phenylacetate-CoA ligase: GRFL_3322.
* Phenylacetyl-CoA <=> 2-(1,2-Epoxy-1,2-dihydrophenyl)acetyl-CoA. Phenylacetyl-CoA + Oxygen + NADPH + H+ <=> 2-(1,2-Epoxy-1,2-dihydrophenyl)acetyl-CoA + H2O + NADP+ (R09838, EC 1.14.13.149). Catalysed by ring-1,2-phenylacetyl-CoA epoxidase subunit PaaE: GRFL_1351.
* (3S)-3-Hydroxyadipyl-CoA <=> 3-Oxoadipyl-CoA. (3S)-3-Hydroxyadipyl-CoA + NAD+ <=> 3-Oxoadipyl-CoA + NADH + H+ (R06941, EC 1.1.1.157). Catalysed by 3-hydroxybutyryl-CoA dehydrogenase: GRFL_0406.
* 3-Oxoadipyl-CoA <=> Succinyl-CoA. Succinyl-CoA + Acetyl-CoA <=> CoA + 3-Oxoadipyl-CoA (R00829, EC 2.3.1.16). Catalysed by acetyl-CoA acyltransferase: GRFL_2927.
* Acetate <=> Acetyl-CoA. ATP + Acetate + CoA <=> AMP + Diphosphate + Acetyl-CoA (R00235, EC 6.2.1.1). Catalysed by acetyl-CoA synthetase: GRFL_0007.
* 10-Formyltetrahydrofolate <=> 5,10-Methenyltetrahydrofolate. 5,10-Methenyltetrahydrofolate + H2O <=> 10-Formyltetrahydrofolate + H+ (R01655, EC 3.5.4.9). Catalysed by methylenetetrahydrofolate dehydrogenase (NADP+) / methenyltetrahydrofolate cyclohydrolase: GRFL_0756.
* 5,10-Methenyltetrahydrofolate <=> 5,10-Methylenetetrahydrofolate. 5,10-Methylenetetrahydrofolate + NADP+ <=> 5,10-Methenyltetrahydrofolate + NADPH (R01220, EC 1.5.1.5). Catalysed by methylenetetrahydrofolate dehydrogenase (NADP+) / methenyltetrahydrofolate cyclohydrolase: GRFL_0756.
* 5,10-Methylenetetrahydrofolate <=> 5-Methyltetrahydrofolate. 5-Methyltetrahydrofolate + NAD+ <=> 5,10-Methylenetetrahydrofolate + NADH + H+ (R07168, EC 1.5.1.54). Catalysed by methylenetetrahydrofolate reductase (NADH): GRFL_2116.
* (2R)-3-Sulfolactate <=> 3-Sulfopyruvate. (2R)-3-Sulfolactate + NAD+ <=> 3-Sulfopyruvate + NADH + H+ (R07136, EC 1.1.1.37). Catalysed by malate dehydrogenase: GRFL_0715.
* L-Aspartate <=> 4-Phospho-L-aspartate. ATP + L-Aspartate <=> ADP + 4-Phospho-L-aspartate (R00480, EC 2.7.2.4). Catalysed by aspartate kinase: GRFL_1679, GRFL_3243; bifunctional aspartokinase / homoserine dehydrogenase 1: GRFL_0062, GRFL_2103.
* 4-Phospho-L-aspartate <=> L-Aspartate 4-semialdehyde. L-Aspartate 4-semialdehyde + Orthophosphate + NADP+ <=> 4-Phospho-L-aspartate + NADPH + H+ (R02291, EC 1.2.1.11). Catalysed by aspartate-semialdehyde dehydrogenase: GRFL_1463.
* L-Ribulose 5-phosphate <=> D-Xylulose 5-phosphate (R05850, EC 5.1.3.4). Catalysed by L-ribulose-5-phosphate 4-epimerase: GRFL_2266.
* D-Fructose 6-phosphate <=> D-Fructose 1,6-bisphosphate. ATP + D-Fructose 6-phosphate <=> ADP + D-Fructose 1,6-bisphosphate (R00756, EC 2.7.1.11). Catalysed by 6-phosphofructokinase 1: GRFL_0191, GRFL_3043, GRFL_3314.
* Oxaloacetate <=> Phosphoenolpyruvate. ATP + Oxaloacetate <=> ADP + Phosphoenolpyruvate + CO2 (R00341, EC 4.1.1.49). Catalysed by phosphoenolpyruvate carboxykinase (ATP): GRFL_1876.
* (S)-Malate <=> Pyruvate + CO2. (S)-Malate + NADP+ <=> Pyruvate + CO2 + NADPH + H+ (R00216, EC 1.1.1.40). Catalysed by malate dehydrogenase (oxaloacetate-decarboxylating)(NADP+): GRFL_1966.
* Thiosulfate <=> Tetrathionate. 2 Thiosulfate + 2 Ferricytochrome c <=> Tetrathionate + 2 Ferrocytochrome c (R00029, EC 1.8.2.2). Catalysed by thiosulfate dehydrogenase: GRFL_0624, GRFL_3386.
* Thiosulfate <=> Sulfate. Thiosulfate + 5 H2O + 8 Ferricytochrome c <=> 2 Sulfate + 8 Ferrocytochrome c + 10 H+ (R10151). Catalysed by S-sulfosulfanyl-L-cysteine sulfohydrolase: GRFL_3389.
* Nitric oxide <=> Nitrous oxide. 2 Nitric oxide + 2 Ferrocytochrome c + 2 H+ <=> Nitrous oxide + 2 Ferricytochrome c + H2O (R00294, EC 1.7.2.5). Catalysed by nitric oxide reductase subunit B: GRFL_0382.
* Acetaldehyde <=> Acetate. Acetaldehyde + NAD+ + H2O <=> Acetate + NADH + H+ (R00710, EC 1.2.1.3). Catalysed by aldehyde dehydrogenase (NAD+): GRFL_2189.
* Acetaldehyde <=> Acetate. Acetaldehyde + NADP+ + H2O <=> Acetate + NADPH + H+ (R00711, EC 1.2.1.-). Catalysed by aldehyde dehydrogenase: GRFL_3627.
* Glycolate <=> Glyoxylate. Glycolate + NADP+ <=> Glyoxylate + NADPH + H+ (R00465, EC 1.1.1.79). Catalysed by glyoxylate/hydroxypyruvate reductase: GRFL_2097; glyoxylate/succinic semialdehyde reductase: GRFL_3267.
* Succinate + 2-Hydroxy-2,4-pentadienoate <=> 2-Hydroxy-6-oxonona-2,4-diene-1,9-dioate. 2-Hydroxy-2,4-pentadienoate + Succinate <=> 2-Hydroxy-6-oxonona-2,4-diene-1,9-dioate + H2O (R02603, EC 3.7.1.14). Catalysed by 2-hydroxy-6-oxonona-2,4-dienedioate hydrolase: GRFL_0741.
* Fumarate + Acetoacetate <=> 4-Fumarylacetoacetate. Acetoacetate + Fumarate <=> 4-Fumarylacetoacetate + H2O (R01364, EC 3.7.1.2). Catalysed by fumarylacetoacetase: GRFL_2548.
* Pyruvate <=> Phosphoenolpyruvate. ATP + Pyruvate <=> ADP + Phosphoenolpyruvate (R00200, EC 2.7.1.40). Catalysed by pyruvate kinase: GRFL_1495.
* Pyruvate <=> Acetyl-CoA. Pyruvate + CoA + NAD+ <=> Acetyl-CoA + CO2 + NADH + H+ (R00209, EC 1.2.1.104). Catalysed by pyruvate dehydrogenase E1 component subunit alpha: GRFL_0839; pyruvate dehydrogenase E1 component subunit beta: GRFL_2080; dihydrolipoyl dehydrogenase: GRFL_0226, GRFL_3427, GRFL_3601; pyruvate dehydrogenase E2 component (dihydrolipoyllysine-residue acetyltransferase): GRFL_0838.
* Succinate semialdehyde <=> Succinate. Succinate semialdehyde + NAD+ + H2O <=> Succinate + NADH + H+ (R00713, EC 1.2.1.16). Catalysed by succinate-semialdehyde dehydrogenase / glutarate-semialdehyde dehydrogenase: GRFL_2842, GRFL_3202.
